Biosynthesis of secondary metabolites - Acinetobacter baumannii TCDC-AB0715 (part 2 of 3)
KEGG pathway abd01110
Organism: Acinetobacter baumannii TCDC-AB0715 (Prokaryotes > Bacteria > other Gammaproteobacteria > Acinetobacter)
Projected from a reference pathway through KEGG orthologs, so not all of it need apply to this organism.

## Lysine biosynthesis, DAP aminotransferase pathway, aspartate => lysine (module M00527, partly present)
3. L-Aspartate 4-semialdehyde <=> (2S,4S)-4-Hydroxy-2,3,4,5-tetrahydrodipicolinate. L-Aspartate 4-semialdehyde + Pyruvate <=> (2S,4S)-4-Hydroxy-2,3,4,5-tetrahydrodipicolinate + H2O (R10147, EC 4.3.3.7). Catalysed by 4-hydroxy-tetrahydrodipicolinate synthase: ABTW07_0221, ABTW07_1000, dapA (ABTW07_3825).
4. (2S,4S)-4-Hydroxy-2,3,4,5-tetrahydrodipicolinate <=> 2,3,4,5-Tetrahydrodipicolinate. 2,3,4,5-Tetrahydrodipicolinate + NAD+ + H2O <=> (2S,4S)-4-Hydroxy-2,3,4,5-tetrahydrodipicolinate + NADH + H+ (R04198, EC 1.17.1.8). Catalysed by 4-hydroxy-tetrahydrodipicolinate reductase: ABTW07_3847. Alternatively: 2,3,4,5-Tetrahydrodipicolinate + NADP+ + H2O <=> (2S,4S)-4-Hydroxy-2,3,4,5-tetrahydrodipicolinate + NADPH + H+ (R04199, EC 1.17.1.8). Catalysed by 4-hydroxy-tetrahydrodipicolinate reductase: ABTW07_3847.
5. 2,3,4,5-Tetrahydrodipicolinate <=> LL-2,6-Diaminoheptanedioate. Reaction R07613. No gene is listed for this step.
6. LL-2,6-Diaminoheptanedioate <=> meso-2,6-Diaminoheptanedioate (R02735, EC 5.1.1.7). Catalysed by diaminopimelate epimerase: ABTW07_3096.
7. meso-2,6-Diaminoheptanedioate <=> L-Lysine. meso-2,6-Diaminoheptanedioate <=> L-Lysine + CO2 (R00451, EC 4.1.1.20). Catalysed by diaminopimelate decarboxylase: lysA (ABTW07_3097).

## Ornithine-ammonia cycle (module M00978, partly present)
1. Ammonia <=> L-Glutamine. ATP + L-Glutamate + Ammonia <=> ADP + Orthophosphate + L-Glutamine (R00253, EC 6.3.1.2). Catalysed by glutamine synthetase: glnA (ABTW07_2739).
2. L-Glutamine <=> Carbamoyl phosphate. 2 ATP + L-Glutamine + HCO3- + H2O <=> 2 ADP + Orthophosphate + L-Glutamate + Carbamoyl phosphate (R00575, EC 6.3.5.5). Catalysed by carbamoyl-phosphate synthase large subunit: carB (ABTW07_3150); carbamoyl-phosphate synthase small subunit: ABTW07_3149.
3. Carbamoyl phosphate <=> L-Citrulline. Carbamoyl phosphate + L-Ornithine <=> Orthophosphate + L-Citrulline (R01398, EC 2.1.3.3). Catalysed by ornithine carbamoyltransferase: ABTW07_2309.
4. L-Citrulline <=> N-(L-Arginino)succinate. ATP + L-Citrulline + L-Aspartate <=> AMP + Diphosphate + N-(L-Arginino)succinate (R01954, EC 6.3.4.5). Catalysed by argininosuccinate synthase: ABTW07_1276.
5. N-(L-Arginino)succinate <=> L-Arginine. N-(L-Arginino)succinate <=> Fumarate + L-Arginine (R01086, EC 4.3.2.1). Catalysed by argininosuccinate lyase: ABTW07_0311.
6. L-Arginine <=> CO2 + Ammonia. Reaction R13308. No gene is listed for this step.

## Pantothenate biosynthesis, valine/L-aspartate => pantothenate (module M00119, partly present)
1. L-Valine <=> 3-Methyl-2-oxobutanoic acid. Reaction R01214 (ilvE), as in step 5 of module M00019.
2. 3-Methyl-2-oxobutanoic acid <=> 2-Dehydropantoate. 5,10-Methylenetetrahydrofolate + 3-Methyl-2-oxobutanoic acid + H2O <=> Tetrahydrofolate + 2-Dehydropantoate (R01226, EC 2.1.2.11). Catalysed by 3-methyl-2-oxobutanoate hydroxymethyltransferase: panB (ABTW07_0618).
3. 2-Dehydropantoate <=> (R)-Pantoate. Reaction R02472. No gene is listed for this step.
4. New starting compound: L-Aspartate <=> beta-Alanine. L-Aspartate <=> beta-Alanine + CO2 (R00489, EC 4.1.1.11). Catalysed by aspartate 1-decarboxylase: ABTW07_0815.
5. (R)-Pantoate + beta-Alanine <=> Pantothenate. ATP + (R)-Pantoate + beta-Alanine <=> AMP + Diphosphate + Pantothenate (R02473, EC 6.3.2.1). Catalysed by pantoate--beta-alanine ligase: panC (ABTW07_0619).

## C10-C20 isoprenoid biosynthesis, bacteria (module M00364, partly present)
1. Dimethylallyl diphosphate + Isopentenyl diphosphate <=> Geranyl diphosphate. Dimethylallyl diphosphate + Isopentenyl diphosphate <=> Diphosphate + Geranyl diphosphate (R01658, EC 2.5.1.1). Catalysed by farnesyl diphosphate synthase: ABTW07_3233.
2. Geranyl diphosphate + Isopentenyl diphosphate <=> trans,trans-Farnesyl diphosphate. Geranyl diphosphate + Isopentenyl diphosphate <=> Diphosphate + trans,trans-Farnesyl diphosphate (R02003, EC 2.5.1.10). Catalysed by farnesyl diphosphate synthase: ABTW07_3233.
3. trans,trans-Farnesyl diphosphate + Isopentenyl diphosphate <=> Geranylgeranyl diphosphate. Reaction R02061. No gene is listed for this step.

## Further reactions
* 3-Oxo-OPC8-CoA <=> OPC6-CoA. OPC6-CoA + Acetyl-CoA <=> CoA + 3-Oxo-OPC8-CoA (R07891, EC 2.3.1.16). Catalysed by acetyl-CoA acyltransferase: fadA (ABTW07_0351), ABTW07_2173.
* 3-Oxo-OPC6-CoA <=> OPC4-CoA. OPC4-CoA + Acetyl-CoA <=> CoA + 3-Oxo-OPC6-CoA (R07895, EC 2.3.1.16). Catalysed by acetyl-CoA acyltransferase: fadA, ABTW07_2173.
* 3-Oxo-OPC4-CoA <=> (+)-7-Isojasmonic acid CoA. (+)-7-Isojasmonic acid CoA + Acetyl-CoA <=> CoA + 3-Oxo-OPC4-CoA (R07899, EC 2.3.1.16). Catalysed by acetyl-CoA acyltransferase: fadA, ABTW07_2173.
* Acetyl-CoA <=> Acetoacetyl-CoA. 2 Acetyl-CoA <=> CoA + Acetoacetyl-CoA (R00238, EC 2.3.1.16, 2.3.1.9). Catalysed by acetyl-CoA C-acetyltransferase: ABTW07_1980, ABTW07_2454, ABTW07_3311, ABTW07_3320; acetyl-CoA acyltransferase: fadA, ABTW07_2173.
* Chorismate <=> Isochorismate (R01717, EC 5.4.4.2). Catalysed by isochorismate synthase: basJ (ABTW07_2819).
* 2-Phosphoglycolate <=> Glycolate. 2-Phosphoglycolate + H2O <=> Glycolate + Orthophosphate (R01334, EC 3.1.3.18). Catalysed by phosphoglycolate phosphatase: ABTW07_0324, ABTW07_0442, ABTW07_0811, ABTW07_3803.
* Hydrogen peroxide <=> Oxygen. 2 Hydrogen peroxide <=> Oxygen + 2 H2O (R00009, EC 1.11.1.6). Catalysed by catalase: ABTW07_1525, ABTW07_1590, ABTW07_2146.
* Glycine <=> L-Serine. 5,10-Methylenetetrahydrofolate + Glycine + H2O <=> Tetrahydrofolate + L-Serine (R00945, EC 2.1.2.1). Catalysed by glycine hydroxymethyltransferase: glyA (ABTW07_2698).
* Hydroxypyruvate <=> D-Glycerate. D-Glycerate + NAD+ <=> Hydroxypyruvate + NADH + H+ (R01388, EC 1.1.1.81). Catalysed by glyoxylate/hydroxypyruvate/2-ketogluconate reductase: ABTW07_2641.
* Hydroxypyruvate <=> D-Glycerate. D-Glycerate + NADP+ <=> Hydroxypyruvate + NADPH + H+ (R01392, EC 1.1.1.79, 1.1.1.81). Catalysed by glyoxylate/hydroxypyruvate/2-ketogluconate reductase: ABTW07_2641.
* Glycine <=> Ammonia. Glycine + Tetrahydrofolate + NAD+ <=> 5,10-Methylenetetrahydrofolate + Ammonia + CO2 + NADH + H+ (R01221, EC 1.4.1.27). Catalysed by dihydrolipoyl dehydrogenase: ABTW07_1951, ABTW07_3176, ABTW07_3400; glycine cleavage system H protein: gcvH (ABTW07_1795).
* Demethylmenaquinol <=> Menaquinol. Demethylmenaquinol + S-Adenosyl-L-methionine <=> Menaquinol + S-Adenosyl-L-homocysteine (R09736, EC 2.1.1.163). Catalysed by demethylmenaquinone methyltransferase / 2-methoxy-6-polyprenyl-1,4-benzoquinol methylase: ubiE.
* D-Mannose 6-phosphate <=> D-Mannose 1-phosphate (R01818, EC 5.4.2.8). Catalysed by phosphomannomutase: ABTW07_0100; phosphomannomutase / phosphoglucomutase: ABTW07_0867.
* Anthraniloyl-CoA <=> 2-Methylquinolin-4-ol. Anthraniloyl-CoA + 2 Malonyl-CoA <=> 2-Methylquinolin-4-ol + 3 CO2 + 3 CoA (R12049, EC 2.3.1.-). Catalysed by acyl carrier protein: ABTW07_0548, ABTW07_0549, acpP (ABTW07_0808).
* Indoleglycerol phosphate <=> Indole. Indoleglycerol phosphate <=> Indole + D-Glyceraldehyde 3-phosphate (R02340, EC 4.2.1.20). Catalysed by tryptophan synthase alpha chain: trpA; tryptophan synthase beta chain: ABTW07_1941, trpB.
* L-Methionine <=> S-Adenosyl-L-methionine. Orthophosphate + Diphosphate + S-Adenosyl-L-methionine <=> ATP + L-Methionine + H2O (R00177, EC 2.5.1.6). Catalysed by S-adenosylmethionine synthetase: ABTW07_1782.
* 2-[(2-Aminoethylcarbamoyl)methyl]-2-hydroxybutanedioate <=> 2-[(L-Alanin-3-ylcarbamoyl)methyl]-3-(2-aminoethylcarbamoyl)-2-hydroxypropanoate. ATP + 2-[(2-Aminoethylcarbamoyl)methyl]-2-hydroxybutanedioate + L-2,3-Diaminopropanoate <=> AMP + Diphosphate + 2-[(L-Alanin-3-ylcarbamoyl)methyl]-3-(2-aminoethylcarbamoyl)-2-hydroxypropanoate (R12311, EC 6.3.2.55). Catalysed by 2-[(L-alanin-3-ylcarbamoyl)methyl]-3-(2-aminoethylcarbamoyl)-2-hydroxypropanoate/diaminobutyryl-citryl-ethanolamine synthase: ABTW07_1891.
* 2-[(L-Alanin-3-ylcarbamoyl)methyl]-3-(2-aminoethylcarbamoyl)-2-hydroxypropanoate <=> Staphyloferrin B. ATP + 2-[(L-Alanin-3-ylcarbamoyl)methyl]-3-(2-aminoethylcarbamoyl)-2-hydroxypropanoate + 2-Oxoglutarate <=> AMP + Diphosphate + Staphyloferrin B (R12312, EC 6.3.2.56). Catalysed by staphyloferrin B/achromobactin synthase: ABTW07_1892.
* L-Arogenate <=> L-Phenylalanine. L-Arogenate <=> L-Phenylalanine + H2O + CO2 (R00691, EC 4.2.1.51). Catalysed by chorismate mutase / prephenate dehydratase: ABTW07_2667.
* 3-Dehydroshikimate <=> 3,4-Dihydroxybenzoate. 3-Dehydroshikimate <=> 3,4-Dihydroxybenzoate + H2O (R01627, EC 4.2.1.118). Catalysed by 3-dehydroshikimate dehydratase: ABTW07_2204.
* Cadaverine => N-Hydroxycadaverine. Cadaverine + FADH2 + Oxygen <=> N-Hydroxycadaverine + FAD + H2O (R13598, EC 1.14.13.-). Catalysed by putrescine/cadaverine/1,3-diaminopropane N-hydroxylase: ABTW07_1889, basC (ABTW07_2829).
* L-Glutamate + L-Cysteine => gamma-L-Glutamyl-L-cysteine. ATP + L-Glutamate + L-Cysteine <=> ADP + Orthophosphate + gamma-L-Glutamyl-L-cysteine (R00894, EC 6.3.2.2). Catalysed by glutamate---cysteine ligase: gshA (ABTW07_3773).
* trans,trans-Farnesyl diphosphate <=> di-trans,poly-cis-Undecaprenyl diphosphate. trans,trans-Farnesyl diphosphate + 8 Isopentenyl diphosphate <=> di-trans,poly-cis-Undecaprenyl diphosphate + 8 Diphosphate (R06447, EC 2.5.1.31). Catalysed by undecaprenyl diphosphate synthase: ABTW07_2302.
* trans,trans-Farnesyl diphosphate <=> all-trans-Octaprenyl diphosphate. trans,trans-Farnesyl diphosphate + 5 Isopentenyl diphosphate <=> all-trans-Octaprenyl diphosphate + 5 Diphosphate (R09248, EC 2.5.1.90). Catalysed by octaprenyl-diphosphate synthase: ABTW07_3205.
* Acyl-carrier protein + Malonyl-CoA <=> Malonyl-[acyl-carrier protein]. Malonyl-CoA + Acyl-carrier protein <=> CoA + Malonyl-[acyl-carrier protein] (R01626, EC 2.3.1.39). Catalysed by [acyl-carrier-protein] S-malonyltransferase: fabD (ABTW07_0806).
* Acetyl-CoA <=> Malonyl-CoA. ATP + Acetyl-CoA + HCO3- <=> ADP + Orthophosphate + Malonyl-CoA (R00742, EC 6.4.1.2). Catalysed by acetyl-CoA carboxylase, biotin carboxylase subunit: accC (ABTW07_2341); acetyl-CoA carboxylase carboxyl transferase subunit alpha: ABTW07_0641; acetyl-CoA carboxylase carboxyl transferase subunit beta: accD (ABTW07_3336); acetyl-CoA carboxylase biotin carboxyl carrier protein: accB (ABTW07_2340); acetyl-CoA/propionyl-CoA/long-chain acyl-CoA carboxylase, biotin carboxylase, biotin carboxyl carrier protein: ABTW07_1447.
* Acetaldehyde <=> Acetate. Acetaldehyde + NAD+ + H2O <=> Acetate + NADH + H+ (R00710, EC 1.2.1.3). Catalysed by aldehyde dehydrogenase (NAD+): putative aldehyde dehydrogenase (ABTW07_2857).
* Acetate <=> Acetyl-CoA. ATP + Acetate + CoA <=> AMP + Diphosphate + Acetyl-CoA (R00235, EC 6.2.1.1). Catalysed by acetyl-CoA synthetase: ABTW07_0131, ABTW07_2539, acsA (ABTW07_3714).
* Propanoyl-CoA + Acetyl-CoA <=> 2-Methylacetoacetyl-CoA. Propanoyl-CoA + Acetyl-CoA <=> CoA + 2-Methylacetoacetyl-CoA (R00927, EC 2.3.1.16). Catalysed by acetyl-CoA acyltransferase: fadA, ABTW07_2173.
* Acetaldehyde <=> Acetate. Acetaldehyde + NADP+ + H2O <=> Acetate + NADPH + H+ (R00711, EC 1.2.1.-). Catalysed by aldehyde dehydrogenase: ABTW07_2495.
* Malonyl-CoA <=> Dodecanoyl-[acyl-carrier protein]. Malonyl-CoA + Acetyl-CoA <=> Dodecanoyl-[acyl-carrier protein] (R11671). Catalysed by 3-oxoacyl-[acyl-carrier protein] reductase: ABTW07_0562, fabG (ABTW07_0807), ABTW07_1613, ABTW07_2155, ABTW07_2182, ABTW07_2453; enoyl-[acyl-carrier protein] reductase I: ABTW07_0572; [acyl-carrier-protein] S-malonyltransferase: fabD.
* L-Aspartate <=> Oxaloacetate. L-Aspartate + 2-Oxoglutarate <=> Oxaloacetate + L-Glutamate (R00355, EC 2.6.1.1). Catalysed by aspartate aminotransferase: ABTW07_2960.
* Pyruvate <=> Phosphoenolpyruvate. ATP + Pyruvate + H2O <=> AMP + Phosphoenolpyruvate + Orthophosphate (R00199, EC 2.7.9.2). Catalysed by pyruvate, water dikinase: ABTW07_2558.
* Pyruvate <=> Acetyl-CoA. Pyruvate + CoA + NAD+ <=> Acetyl-CoA + CO2 + NADH + H+ (R00209, EC 1.2.1.104). Catalysed by pyruvate dehydrogenase E1 component: aceE (ABTW07_3733); dihydrolipoyl dehydrogenase: ABTW07_1951, ABTW07_3176, ABTW07_3400; pyruvate dehydrogenase E2 component (dihydrolipoyllysine-residue acetyltransferase): ABTW07_1950, aceF (ABTW07_3732).
* Oxaloacetate <=> Phosphoenolpyruvate. GTP + Oxaloacetate <=> GDP + Phosphoenolpyruvate + CO2 (R00431, EC 4.1.1.32). Catalysed by phosphoenolpyruvate carboxykinase (GTP): ABTW07_3133.
* Oxaloacetate <=> Phosphoenolpyruvate. ITP + Oxaloacetate <=> IDP + Phosphoenolpyruvate + CO2 (R00726, EC 4.1.1.32). Catalysed by phosphoenolpyruvate carboxykinase (GTP): ABTW07_3133.
* Sinapyl alcohol <=> Syringyl lignin (R03919, EC 1.11.1.21). Catalysed by catalase-peroxidase: ABTW07_0448.
* Dopamine <=> 3,4-Dihydroxyphenylacetaldehyde. Dopamine + H2O + Oxygen <=> 3,4-Dihydroxyphenylacetaldehyde + Ammonia + Hydrogen peroxide (R04300, EC 1.4.3.21). Catalysed by primary-amine oxidase: ABTW07_2178.
* L-Tyrosine <=> 3-(4-Hydroxyphenyl)pyruvate. L-Tyrosine + 2-Oxoglutarate <=> 3-(4-Hydroxyphenyl)pyruvate + L-Glutamate (R00734, EC 2.6.1.1, 2.6.1.57, 2.6.1.9). Catalysed by aspartate aminotransferase: ABTW07_2960; histidinol-phosphate aminotransferase: ABTW07_0664; aromatic-amino-acid transaminase: araT.
* Coniferyl alcohol <=> Guaiacyl lignin (R02596, EC 1.11.1.21). Catalysed by catalase-peroxidase: ABTW07_0448.
* 4-Coumaryl alcohol <=> p-Hydroxyphenyl lignin (R04007, EC 1.11.1.21). Catalysed by catalase-peroxidase: ABTW07_0448.
* Dimethylallyl diphosphate <=> tRNA containing 6-isopentenyladenosine. Dimethylallyl diphosphate + tRNA adenine <=> Diphosphate + tRNA containing 6-isopentenyladenosine (R01122, EC 2.5.1.75). Catalysed by tRNA dimethylallyltransferase: miaA (ABTW07_2506).
* Dimethylallyl diphosphate <=> 1-Hydroxy-2-methyl-2-butenyl 4-diphosphate. Dimethylallyl diphosphate + 2 Oxidized ferredoxin + H2O <=> 1-Hydroxy-2-methyl-2-butenyl 4-diphosphate + 2 Reduced ferredoxin + 2 H+ (R08210, EC 1.17.7.4). Catalysed by 4-hydroxy-3-methylbut-2-en-1-yl diphosphate reductase: ispH.
* Menaquinone <=> Menaquinol. Menaquinone + H+ + NADH <=> Menaquinol + NAD+ (R02964, EC 1.6.5.2). Catalysed by NAD(P)H dehydrogenase (quinone): ABTW07_3243; NAD(P)H dehydrogenase (quinone): ABTW07_0827, ABTW07_3196, ABTW07_3447.
* Isochorismate <=> (2S,3S)-2,3-Dihydro-2,3-dihydroxybenzoate. Isochorismate + H2O <=> (2S,3S)-2,3-Dihydro-2,3-dihydroxybenzoate + Pyruvate (R03037, EC 3.3.2.1). Catalysed by bifunctional isochorismate lyase / aryl carrier protein: ABTW07_2004, basF (ABTW07_2826).
* (2S,3S)-2,3-Dihydro-2,3-dihydroxybenzoate <=> 2,3-Dihydroxybenzoate. (2S,3S)-2,3-Dihydro-2,3-dihydroxybenzoate + NAD+ <=> 2,3-Dihydroxybenzoate + NADH + H+ (R01505, EC 1.3.1.28). Catalysed by 2,3-dihydro-2,3-dihydroxybenzoate dehydrogenase: ABTW07_2003.
* 2,3-Dihydroxybenzoate <=> Enterochelin. 6 ATP + 3 2,3-Dihydroxybenzoate + 3 L-Serine <=> Enterochelin + 6 AMP + 6 Diphosphate (R07644, EC 6.3.2.14). Catalysed by bifunctional isochorismate lyase / aryl carrier protein: ABTW07_2004, basF; enterobactin synthetase component D / holo-[acyl-carrier protein] synthase: basI (ABTW07_2820); 2,3-dihydroxybenzoate---[aryl-carrier protein] ligase: basE (ABTW07_2827).
* Phylloquinol <=> Phylloquinone. Phylloquinone + NADH + H+ <=> Phylloquinol + NAD+ (R03816, EC 1.6.5.2). Catalysed by NAD(P)H dehydrogenase (quinone): ABTW07_3243; NAD(P)H dehydrogenase (quinone): ABTW07_0827, ABTW07_3196, ABTW07_3447.
* Diacetyl <=> (S)-Acetoin. Diacetyl + NADH + H+ <=> (S)-Acetoin + NAD+ (R09078, EC 1.1.1.304). Catalysed by meso-butanediol dehydrogenase / (S,S)-butanediol dehydrogenase / diacetyl reductase: ABTW07_1952.
* L-Valine <=> 3-Methyl-2-oxobutanoic acid. L-Valine + Pyruvate <=> 3-Methyl-2-oxobutanoic acid + L-Alanine (R01215, EC 2.6.1.66). Catalysed by alanine-synthesizing transaminase: ABTW07_1667.
* L-Histidine <=> Histamine. L-Histidine <=> Histamine + CO2 (R01167, EC 4.1.1.22). Catalysed by histidine decarboxylase: basG (ABTW07_2825).
* 2-Oxoglutarate <=> Succinyl-CoA. 2-Oxoglutarate + CoA + NAD+ <=> Succinyl-CoA + CO2 + NADH + H+ (R08549, EC 1.2.1.105). Catalysed by 2-oxoglutarate dehydrogenase E1 component: sucA (ABTW07_3178); dihydrolipoyl dehydrogenase: ABTW07_1951, ABTW07_3176, ABTW07_3400; 2-oxoglutarate dehydrogenase E2 component (dihydrolipoamide succinyltransferase): ABTW07_3177.
* L-Glutamate <=> 2-Oxoglutarate. 2 L-Glutamate + NADP+ <=> L-Glutamine + 2-Oxoglutarate + NADPH + H+ (R00114, EC 1.4.1.13). Catalysed by glutamate synthase (NADPH) large chain: gltB (ABTW07_3599); glutamate synthase (NADPH) small chain: ABTW07_3598.
* L-Glutamate <=> L-Glutamyl 5-phosphate. ATP + L-Glutamate <=> ADP + L-Glutamyl 5-phosphate (R00239, EC 2.7.2.11). Catalysed by glutamate 5-kinase: proB (ABTW07_2949).
* L-Glutamate <=> N-Acetyl-L-glutamate. Acetyl-CoA + L-Glutamate <=> CoA + N-Acetyl-L-glutamate (R00259, EC 2.3.1.1). Catalysed by glutamate N-acetyltransferase / amino-acid N-acetyltransferase: argJ (ABTW07_0689); amino-acid N-acetyltransferase: ABTW07_0060.
* N-Acetyl-L-glutamate <=> N-Acetyl-L-glutamate 5-phosphate. ATP + N-Acetyl-L-glutamate <=> ADP + N-Acetyl-L-glutamate 5-phosphate (R02649, EC 2.7.2.8). Catalysed by acetylglutamate kinase: argB (ABTW07_0868).
* L-Glutamate + L-Aspartate 4-semialdehyde <=> 2-Oxoglutarate + L-2,4-Diaminobutanoate (R06977, EC 2.6.1.76). Catalysed by diaminobutyrate-2-oxoglutarate transaminase: ABTW07_2906.
* Links L-2,4-Diaminobutanoate and 1,3-Diaminopropane. L-2,4-Diaminobutanoate <=> 1,3-Diaminopropane + CO2 (R07650, EC 4.1.1.86). Catalysed by L-2,4-diaminobutyrate decarboxylase: ABTW07_2905.
* Uroporphyrinogen I <=> Coproporphyrinogen I. Uroporphyrinogen I <=> Coproporphyrinogen I + 4 CO2 (R04972, EC 4.1.1.37). Catalysed by uroporphyrinogen decarboxylase: ABTW07_2817.
* Heme <=> Heme O. Heme + H2O + trans,trans-Farnesyl diphosphate <=> Heme O + Diphosphate (R07411, EC 2.5.1.141). Catalysed by heme o synthase: cyoE (ABTW07_2564).
* Heme <=> Biliverdin-IX-delta. Heme + 3 Reduced acceptor + 3 Oxygen <=> Biliverdin-IX-delta + CO + Fe2+ + 3 Acceptor + 3 H2O (R11816, EC 1.14.99.58). Catalysed by heme oxygenase (biliverdin-IX-beta and delta-forming): ABTW07_1008.
* 3-Phospho-D-glycerate <=> 3-Phospho-D-glyceroyl phosphate. ATP + 3-Phospho-D-glycerate <=> ADP + 3-Phospho-D-glyceroyl phosphate (R01512, EC 2.7.2.3). Catalysed by phosphoglycerate kinase: ABTW07_1807.
* 3-Phospho-D-glycerate <=> 3-Phosphonooxypyruvate. 3-Phospho-D-glycerate + NAD+ <=> 3-Phosphonooxypyruvate + NADH + H+ (R01513, EC 1.1.1.95). Catalysed by D-3-phosphoglycerate dehydrogenase / 2-oxoglutarate reductase: ABTW07_2107, ABTW07_3565.
* L-Serine <=> Pyruvate. L-Serine <=> Pyruvate + Ammonia (R00220, EC 4.3.1.17, 4.3.1.19). Catalysed by L-serine dehydratase: ABTW07_1505; threonine dehydratase: ilvA (ABTW07_2239), ilvA (ABTW07_3263).
* L-Serine <=> O-Phospho-L-serine. O-Phospho-L-serine + H2O <=> L-Serine + Orthophosphate (R00582, EC 3.1.3.3). Catalysed by phosphoserine phosphatase: ABTW07_3793; phosphoserine / homoserine phosphotransferase: thrH.
* O-Phospho-L-serine <=> 3-Phosphonooxypyruvate. O-Phospho-L-serine + 2-Oxoglutarate <=> 3-Phosphonooxypyruvate + L-Glutamate (R04173, EC 2.6.1.52). Catalysed by phosphoserine aminotransferase: serC (ABTW07_3082).
* L-Cystathionine <=> L-Homocysteine. L-Cystathionine + H2O <=> L-Homocysteine + Ammonia + Pyruvate (R01286, EC 4.4.1.13). Catalysed by cysteine-S-conjugate beta-lyase: ABTW07_3495.
* L-Homocysteine <=> L-Methionine. 5-Methyltetrahydrofolate + L-Homocysteine <=> Tetrahydrofolate + L-Methionine (R00946, EC 2.1.1.13). Catalysed by 5-methyltetrahydrofolate--homocysteine methyltransferase: ABTW07_1062.
* 2-(2'-Methylthio)ethylmalic acid <=> 3-(2'-Methylthio)ethylmalic acid (R08620, EC 4.2.1.170). Catalysed by 3-isopropylmalate/(R)-2-methylmalate dehydratase large subunit: leuC.
* 2-Oxo-5-methylthiopentanoic acid <=> Homomethionine. 2-Oxo-5-methylthiopentanoic acid + L-Amino acid <=> Homomethionine + 2-Oxo acid (R08622, EC 2.6.1.-). Catalysed by branched-chain amino acid aminotransferase: ilvE.
* L-Homocysteine <=> L-Methionine. 5-Methyltetrahydropteroyltri-L-glutamate + L-Homocysteine <=> Tetrahydropteroyltri-L-glutamate + L-Methionine (R04405, EC 2.1.1.14). Catalysed by 5-methyltetrahydropteroyltriglutamate--homocysteine methyltransferase: ABTW07_0710.
* D-Glycerate <=> 2-Phospho-D-glycerate. D-Glycerate + ATP <=> 2-Phospho-D-glycerate + ADP (R08572, EC 2.7.1.165). Catalysed by glycerate 2-kinase: ABTW07_3107.
* 2-Phospho-D-glycerate <=> Phosphoenolpyruvate. 2-Phospho-D-glycerate <=> Phosphoenolpyruvate + H2O (R00658, EC 4.2.1.11). Catalysed by enolase 1/2/3: eno (ABTW07_2219).
* 2-Phospho-D-glycerate <=> 3-Phospho-D-glycerate (R01518, EC 5.4.2.12). Catalysed by 2,3-bisphosphoglycerate-independent phosphoglycerate mutase: gpmI (ABTW07_0285).
* Ammonia <=> L-Glutamine. L-Glutamine + H2O <=> L-Glutamate + Ammonia (R00256, EC 3.5.1.2, 3.5.1.38, 6.3.5.5). Catalysed by glutaminase: ABTW07_1052; carbamoyl-phosphate synthase large subunit: carB; carbamoyl-phosphate synthase small subunit: ABTW07_3149; glutamin-(asparagin-)ase: ABTW07_1665.
* L-Proline <=> (S)-1-Pyrroline-5-carboxylate. L-Proline + NAD+ <=> (S)-1-Pyrroline-5-carboxylate + NADH + H+ (R01248, EC 1.5.1.2). Catalysed by pyrroline-5-carboxylate reductase: proC (ABTW07_0643), ABTW07_1398.
* L-Proline <=> (S)-1-Pyrroline-5-carboxylate. L-Proline + NADP+ <=> (S)-1-Pyrroline-5-carboxylate + NADPH + H+ (R01251, EC 1.5.1.2). Catalysed by pyrroline-5-carboxylate reductase: proC, ABTW07_1398.
* L-Proline <=> (S)-1-Pyrroline-5-carboxylate. L-Proline + Quinone <=> (S)-1-Pyrroline-5-carboxylate + Hydroquinone (R01253, EC 1.5.5.2). Catalysed by RHH-type transcriptional regulator, proline utilization regulon repressor / proline dehydrogenase / delta 1-pyrroline-5-carboxylate dehydrogenase: ABTW07_1791.
* ATP + Glycerol <=> ADP + sn-Glycerol 3-phosphate (R00847, EC 2.7.1.30). Catalysed by glycerol kinase: ABTW07_3135.
* Links D-Glyceraldehyde and D-Glycerate. D-Glyceraldehyde + NAD+ + H2O <=> D-Glycerate + NADH + H+ (R01752, EC 1.2.1.3). Catalysed by aldehyde dehydrogenase (NAD+): putative aldehyde dehydrogenase.
* Links Triacylglycerol and 1,2-Diacyl-sn-glycerol. Triacylglycerol + H2O <=> 1,2-Diacyl-sn-glycerol + Fatty acid (R02250, EC 3.1.1.3). Catalysed by triacylglycerol lipase: ABTW07_3572.
* CDP-diacylglycerol <=> Phosphatidylserine. CDP-diacylglycerol + L-Serine <=> CMP + Phosphatidylserine (R01800, EC 2.7.8.8). Catalysed by CDP-diacylglycerol---serine O-phosphatidyltransferase: ABTW07_3432.
* Phosphatidylserine <=> Phosphatidylethanolamine. Phosphatidylserine <=> Phosphatidylethanolamine + CO2 (R02055, EC 4.1.1.65). Catalysed by phosphatidylserine decarboxylase: ABTW07_3787.
* Phosphatidate <=> CDP-diacylglycerol. CTP + Phosphatidate <=> Diphosphate + CDP-diacylglycerol (R01799, EC 2.7.7.41). Catalysed by phosphatidate cytidylyltransferase: cdsA (ABTW07_2301).
* Phosphatidylcholine <=> 1,2-Diacyl-sn-glycerol. Phosphatidylcholine + H2O <=> 1,2-Diacyl-sn-glycerol + Choline phosphate (R01312, EC 3.1.4.3). Catalysed by phospholipase C: ABTW07_0072, ABTW07_2446.
* 1,2-Diacyl-sn-glycerol <=> Phosphatidate. ATP + 1,2-Diacyl-sn-glycerol <=> ADP + Phosphatidate (R02240, EC 2.7.1.107). Catalysed by diacylglycerol kinase (ATP): ABTW07_3127.
* Links Triacylglycerol and 1,2-Diacyl-sn-glycerol. Triacylglycerol + CoA <=> 1,2-Diacyl-sn-glycerol + Acyl-CoA (R02251, EC 2.3.1.20). Catalysed by wax synthase / diacylglycerol O-acyltransferase: ABTW07_3247.
* Phosphatidylcholine <=> (9Z,12Z,15Z)-Octadecatrienoic acid. Phosphatidylcholine + H2O <=> 1-Acyl-sn-glycero-3-phosphocholine + (9Z,12Z,15Z)-Octadecatrienoic acid (R07859, EC 3.1.1.4). Catalysed by phospholipase A1/A2: ABTW07_2242.
* Phosphatidylcholine <=> (9Z,12Z,15Z)-Octadecatrienoic acid. Phosphatidylcholine + H2O <=> 2-Acyl-sn-glycero-3-phosphocholine + (9Z,12Z,15Z)-Octadecatrienoic acid (R07860, EC 3.1.1.32). Catalysed by phospholipase A1/A2: ABTW07_2242.
* Phosphatidylethanolamine <=> 1,2-Diacyl-sn-glycerol. Phosphatidylethanolamine + H2O <=> 1,2-Diacyl-sn-glycerol + Ethanolamine phosphate (R02052, EC 3.1.4.3). Catalysed by phospholipase C: ABTW07_0072, ABTW07_2446.
